One subsystem of Lactobacillus fructivorans strain DSM 20350 (Tjmoutinho/Lactobacillus), a genome-scale metabolic model of Fructilactobacillus fructivorans: 5 reactions and 2 genes.
The model file names no subsystems; reactions are grouped by the subsystem or pathway that their identifiers have in BiGG, VMH, KEGG or MetaCyc, so a group may be only a fragment of its pathway.

1. D-erythrose 4-phosphate:NAD+ oxidoreductase, EC 1.2.1.72
   H2O + NAD + D-Erythrose4-phosphate → NADH + 2 H+ + 4-Phosphoerythronate  (cytosol)
   Genes: 1614_._10_._peg_._745

2. ATP:pyridoxal 5'-phosphotransferase, EC 2.7.1.35
   ATP + Pyridoxal ⇌ ADP + Pyridoxal phosphate + H+  (cytosol)
   Genes: 1614_._10_._peg_._373

3. ATP:pyridoxine 5'-phosphotransferase, EC 2.7.1.-, 2.7.1.35
   ATP + Pyridoxol ⇌ ADP + H+ + Pyridoxine phosphate  (cytosol)
   Genes: 1614_._10_._peg_._373

4. ATP:pyridoxal 5'-phosphotransferase, EC 2.7.1.35
   ATP + PM ⇌ ADP + H+ + Pyridoxamine phosphate  (cytosol)
   Genes: 1614_._10_._peg_._373

5. Pyridoxal 5-phosphate synthase
   L-Glutamine + Glyceraldehyde3-phosphate + D-Ribulose5-phosphate → 3 H2O + Phosphate + Pyridoxal phosphate + L-Glutamate + H+  (cytosol)

Genes: 1614_._10_._peg_._745, 1614_._10_._peg_._373

Subsystem: Vitamin B6 metabolism